P1_A12 (Mvgnu/glyclact): Transport, Inner Membrane (part 1 of 3)
Organism: an organism or community that the file does not name
392 reactions and 339 genes.
The model file names no subsystems; reactions are grouped by the subsystem or pathway that their identifiers have in BiGG, VMH, KEGG or MetaCyc, so a group may be only a fragment of its pathway.

reaction | equation | compartment | EC | gene rule | PMID
12DGR140tipp: 1,2 diacylglycerol transport via flipping (periplasm to cytoplasm, n-C14:0) | 1,2-Diacyl-sn-glycerol (ditetradecanoyl, n-C14:0) [periplasm] → 1,2-Diacyl-sn-glycerol (ditetradecanoyl, n-C14:0) [cytosol] | several | - | - | -
12DGR160tipp: 1,2 diacylglycerol transport via flipping (periplasm to cytoplasm, n-C16:0) | 1,2-Diacyl-sn-glycerol (dihexadecanoyl, n-C16:0) [periplasm] → 1,2-Diacyl-sn-glycerol (dihexadecanoyl, n-C16:0) [cytosol] | several | - | - | -
12DGR180tipp: 1,2 diacylglycerol transport via flipping (periplasm to cytoplasm, n-C18:0) | 1,2-Diacyl-sn-glycerol (dioctadecanoyl, n-C18:0) [periplasm] → 1,2-Diacyl-sn-glycerol (dioctadecanoyl, n-C18:0) [cytosol] | several | - | - | -
12DGR181tipp: 1,2 diacylglycerol transport via flipping (periplasm to cytoplasm, n-C18:1) | 1,2-Diacyl-sn-glycerol (dioctadec-11-enoyl, n-C18:1) [periplasm] → 1,2-Diacyl-sn-glycerol (dioctadec-11-enoyl, n-C18:1) [cytosol] | several | - | - | -
12PPDRtpp: (R)-Propane-1,2-diol facilitated transport (periplasm) | (R)-Propane-1,2-diol [periplasm] ⇌ (R)-Propane-1,2-diol [cytosol] | several | - | NNCKHBMJ_03020 | -
12PPDStpp: (S)-Propane-1,2-diol facilitated transport (periplasm) | (S)-Propane-1,2-diol [periplasm] ⇌ (S)-Propane-1,2-diol [cytosol] | several | - | NNCKHBMJ_03020 | -
14GLUCANabcpp: 1,4-alpha-D-glucan transport via ABC system (periplasm) | 1,4-alpha-D-glucan [periplasm] + ATP [cytosol] + H2O [cytosol] → 1,4-alpha-D-glucan [cytosol] + ADP [cytosol] + H+ [cytosol] + Phosphate [cytosol] | several | - | (NNCKHBMJ_02609 and NNCKHBMJ_04331 and NNCKHBMJ_04333) or (NNCKHBMJ_04330 and NNCKHBMJ_04331 and NNCKHBMJ_04332 and NNCKHBMJ_04333) | -
23DAPPAt2pp: 2,3-diaminopropionate transport in via proton symport | 2,3-diaminopropionate [periplasm] + H+ [periplasm] → 2,3-diaminopropionate [cytosol] + H+ [cytosol] | several | - | - | -
25DKGLCNt2rpp: 2 5 diketo D gluconate transport via proton symport  reversible  periplasm | 2,5-diketo-D-gluconate [periplasm] + H+ [periplasm] → 2,5-diketo-D-gluconate [cytosol] + H+ [cytosol] | several | - | - | -
2AGPA120tipp: 2-Acyl-sn-glycero-3-phosphatidate (n-C12:0) transporter via facilitated diffusion (periplasm) | 2-dodecanoyl-sn-glycerol 3-phosphate [periplasm] → 2-dodecanoyl-sn-glycerol 3-phosphate [cytosol] | several | - | NNCKHBMJ_03164 | -
2AGPA141tipp: 2-Acyl-sn-glycero-3-phosphatidate (n-C14:1) transporter via facilitated diffusion (periplasm) | 2-tetradec-7-enoyl-sn-glycerol 3-phosphate [periplasm] → 2-tetradec-7-enoyl-sn-glycerol 3-phosphate [cytosol] | several | - | NNCKHBMJ_03164 | -
2AGPA161tipp: 2-Acyl-sn-glycero-3-phosphatidate (n-C16:1) transporter via facilitated diffusion (periplasm) | 2-hexadec-9-enoyl-sn-glycerol 3-phosphate [periplasm] → 2-hexadec-9-enoyl-sn-glycerol 3-phosphate [cytosol] | several | - | NNCKHBMJ_03164 | -
2AGPE120tipp: 2-Acyl-sn-glycero-3-phosphoethanolamine (n-C12:0) transporter via facilitated diffusion (periplasm) | 2-Acyl-sn-glycero-3-phosphoethanolamine (n-C12:0) [periplasm] → 2-Acyl-sn-glycero-3-phosphoethanolamine (n-C12:0) [cytosol] | several | - | NNCKHBMJ_03164 | -
2AGPE140tipp: 2-Acyl-sn-glycero-3-phosphoethanolamine (n-C14:0) transporter via facilitated diffusion (periplasm) | 2-Acyl-sn-glycero-3-phosphoethanolamine (n-C14:0) [periplasm] → 2-Acyl-sn-glycero-3-phosphoethanolamine (n-C14:0) [cytosol] | several | - | NNCKHBMJ_03164 | -
2AGPE141tipp: 2-Acyl-sn-glycero-3-phosphoethanolamine (n-C14:1) transporter via facilitated diffusion (periplasm) | 2-Acyl-sn-glycero-3-phosphoethanolamine (n-C14:1) [periplasm] → 2-Acyl-sn-glycero-3-phosphoethanolamine (n-C14:1) [cytosol] | several | - | NNCKHBMJ_03164 | -
2AGPE160tipp: 2-Acyl-sn-glycero-3-phosphoethanolamine (n-C16:0) transporter via facilitated diffusion (periplasm) | 2-Acyl-sn-glycero-3-phosphoethanolamine (n-C16:0) [periplasm] → 2-Acyl-sn-glycero-3-phosphoethanolamine (n-C16:0) [cytosol] | several | - | NNCKHBMJ_03164 | -
2AGPE161tipp: 2-Acyl-sn-glycero-3-phosphoethanolamine (n-C16:1) transporter via facilitated diffusion (periplasm) | 2-Acyl-sn-glycero-3-phosphoethanolamine (n-C16:1) [periplasm] → 2-Acyl-sn-glycero-3-phosphoethanolamine (n-C16:1) [cytosol] | several | - | NNCKHBMJ_03164 | -
2AGPE180tipp: 2-Acyl-sn-glycero-3-phosphoethanolamine (n-C18:0) transporter via facilitated diffusion (periplasm) | 2-Acyl-sn-glycero-3-phosphoethanolamine (n-C18:0) [periplasm] → 2-Acyl-sn-glycero-3-phosphoethanolamine (n-C18:0) [cytosol] | several | - | NNCKHBMJ_03164 | -
2AGPE181tipp: 2-Acyl-sn-glycero-3-phosphoethanolamine (n-C18:1) transporter via facilitated diffusion (periplasm) | 2-Acyl-sn-glycero-3-phosphoethanolamine (n-C18:1) [periplasm] → 2-Acyl-sn-glycero-3-phosphoethanolamine (n-C18:1) [cytosol] | several | - | NNCKHBMJ_03164 | -
2AGPG120tipp: 2-Acyl-sn-glycero-3-phosphoglycerol (n-C12:0) transporter via facilitated diffusion (periplasm) | 2-Acyl-sn-glycero-3-phosphoglycerol (n-C12:0) [periplasm] → 2-Acyl-sn-glycero-3-phosphoglycerol (n-C12:0) [cytosol] | several | - | NNCKHBMJ_03164 | -
2AGPG140tipp: 2-Acyl-sn-glycero-3-phosphoglycerol (n-C14:0) transporter via facilitated diffusion (periplasm) | 2-Acyl-sn-glycero-3-phosphoglycerol (n-C14:0) [periplasm] → 2-Acyl-sn-glycero-3-phosphoglycerol (n-C14:0) [cytosol] | several | - | NNCKHBMJ_03164 | -
2AGPG141tipp: 2-Acyl-sn-glycero-3-phosphoglycerol (n-C14:1) transporter via facilitated diffusion (periplasm) | 2-Acyl-sn-glycero-3-phosphoglycerol (n-C14:1) [periplasm] → 2-Acyl-sn-glycero-3-phosphoglycerol (n-C14:1) [cytosol] | several | - | NNCKHBMJ_03164 | -
2AGPG160tipp: 2-Acyl-sn-glycero-3-phosphoglycerol (n-C16:0) transporter via facilitated diffusion (periplasm) | 2-Acyl-sn-glycero-3-phosphoglycerol (n-C16:0) [periplasm] → 2-Acyl-sn-glycero-3-phosphoglycerol (n-C16:0) [cytosol] | several | - | NNCKHBMJ_03164 | -
2AGPG161tipp: 2-Acyl-sn-glycero-3-phosphoglycerol (n-C16:1) transporter via facilitated diffusion (periplasm) | 2-Acyl-sn-glycero-3-phosphoglycerol (n-C16:1) [periplasm] → 2-Acyl-sn-glycero-3-phosphoglycerol (n-C16:1) [cytosol] | several | - | NNCKHBMJ_03164 | -
2AGPG180tipp: 2-Acyl-sn-glycero-3-phosphoglycerol (n-C18:0) transporter via facilitated diffusion (periplasm) | 2-Acyl-sn-glycero-3-phosphoglycerol (n-C18:0) [periplasm] → 2-Acyl-sn-glycero-3-phosphoglycerol (n-C18:0) [cytosol] | several | - | NNCKHBMJ_03164 | -
2AGPG181tipp: 2-Acyl-sn-glycero-3-phosphoglycerol (n-C18:1) transporter via facilitated diffusion (periplasm) | 2-Acyl-sn-glycero-3-phosphoglycerol (n-C18:1) [periplasm] → 2-Acyl-sn-glycero-3-phosphoglycerol (n-C18:1) [cytosol] | several | - | NNCKHBMJ_03164 | -
2DHGLCNkt_tpp: 2 ketogluconate transporter | 2-Dehydro-D-gluconate [periplasm] + H+ [periplasm] → 2-Dehydro-D-gluconate [cytosol] + H+ [cytosol] | several | - | NNCKHBMJ_01558 | -
2OBUTt2ipp: 2-oxobutanoate transport out via proton symport (periplasm) | 2-Oxobutanoate [periplasm] + H+ [periplasm] → 2-Oxobutanoate [cytosol] + H+ [cytosol] | several | - | - | -
2PGt6pp: D Glycerate 2 phosphate phosphate antiporter periplasm | D-Glycerate 2-phosphate [periplasm] + Phosphate [cytosol] → D-Glycerate 2-phosphate [cytosol] + Phosphate [periplasm] | several | - | NNCKHBMJ_02085 | -
3PGt6pp: 3 Phospho D glycerate phosphate antiporter periplasm | 3-Phospho-D-glycerate [periplasm] + Phosphate [cytosol] → 3-Phospho-D-glycerate [cytosol] + Phosphate [periplasm] | several | - | NNCKHBMJ_02085 | -
3_4DHBZ1t_pp: 3,4DHBZ1t LPAREN pp RPAREN | 3,4-Dihydroxybenzoate [periplasm] + H+ [periplasm] → 3,4-Dihydroxybenzoate [cytosol] + H+ [cytosol] | several | - | NNCKHBMJ_01597 | -
4HOXPACt2pp: 4 hydroxyphenylacetate transport in via proton symport periplasm | 4-Hydroxyphenylacetate [periplasm] + H+ [periplasm] → 4-Hydroxyphenylacetate [cytosol] + H+ [cytosol] | several | - | - | -
4HTHRtrpp: 4-hydroxy-L-threonine transport | 4-Hydroxy-L-threonine [periplasm] + H+ [periplasm] → 4-Hydroxy-L-threonine [cytosol] + H+ [cytosol] | several | - | NNCKHBMJ_02579 | -
5DGLCNt2rpp: 5-Dehydro-D-gluconate transport via proton symport, reversible (periplasm) | 5-Dehydro-D-gluconate [periplasm] + H+ [periplasm] → 5-Dehydro-D-gluconate [cytosol] + H+ [cytosol] | several | - | NNCKHBMJ_03640 | -
5MTRtpp: 5-Methylthio-D-ribose transport via proton symport (periplasm) | 5-Methylthio-D-ribose [periplasm] + H+ [periplasm] → 5-Methylthio-D-ribose [cytosol] + H+ [cytosol] | several | - | - | -
ACACt2pp: Acetoacetate transport via proton symport  (periplasm) | Acetoacetate [periplasm] + H+ [periplasm] → Acetoacetate [cytosol] + H+ [cytosol] | several | - | NNCKHBMJ_01970 | -
ACALDtpp: Acetaldehyde reversible transport (periplasm) | Acetaldehyde [periplasm] ⇌ Acetaldehyde [cytosol] | several | - | none (spontaneous) | -
ACNAMt2pp: N-acetylneuraminate proton symport (periplasm) | N-Acetylneuraminate [periplasm] + H+ [periplasm] → N-Acetylneuraminate [cytosol] + H+ [cytosol] | several | - | NNCKHBMJ_02484 | -
ACONCt4pp: Citrate transport via sodium symport  periplasm | Cis-Aconitate [periplasm] + Sodium [periplasm] → Cis-Aconitate [cytosol] + Sodium [cytosol] | several | - | NNCKHBMJ_04757 and NNCKHBMJ_04759 | -
ACONCtupp: Cisaconitate transport periplasm | Cis-Aconitate [periplasm] → Cis-Aconitate [cytosol] | several | - | NNCKHBMJ_03843 and NNCKHBMJ_03844 and NNCKHBMJ_03845 | -
ACSERtpp: O-Acetyl-L-serine export via facilitated transport | O-Acetyl-L-serine [cytosol] → O-Acetyl-L-serine [periplasm] | several | - | NNCKHBMJ_02179 or NNCKHBMJ_02279 or NNCKHBMJ_03731 | -
ACt2rpp: Acetate reversible transport via proton symport (periplasm) | Acetate [periplasm] + H+ [periplasm] → Acetate [cytosol] + H+ [cytosol] | several | - | NNCKHBMJ_03500 | -
ACt4pp: Na+/Acetate symport (periplasm) | Acetate [periplasm] + Sodium [periplasm] → Acetate [cytosol] + Sodium [cytosol] | several | - | NNCKHBMJ_04295 | -
ADEt2rpp: Adenine transport via proton symport (reversible) (periplasm) | Adenine [periplasm] + H+ [periplasm] → Adenine [cytosol] + H+ [cytosol] | several | - | NNCKHBMJ_01645 or NNCKHBMJ_01745 | -
ADNt2pp: Adenosine transport in via proton symport (periplasm) | Adenosine [periplasm] + H+ [periplasm] → Adenosine [cytosol] + H+ [cytosol] | several | - | NNCKHBMJ_02108 or NNCKHBMJ_03287 | -
AEPabcpp: AEP transport via ABC system periplasm | 2-Aminoethylphosphonate [periplasm] + ATP [cytosol] + H2O [cytosol] → 2-Aminoethylphosphonate [cytosol] + ADP [cytosol] + H+ [cytosol] + Phosphate [cytosol] | several | - | NNCKHBMJ_01049 or NNCKHBMJ_04593 | -
AGtpp: Copper transport in via permease  no H | Silver [periplasm] → Silver [cytosol] | several | - | - | -
AKGt2rpp: 2-oxoglutarate reversible transport via symport (periplasm) | 2-Oxoglutarate [periplasm] + H+ [periplasm] → 2-Oxoglutarate [cytosol] + H+ [cytosol] | several | - | NNCKHBMJ_03964 | -
ALAALAabcpp: D-alanyl-D-alanine (DalaDala) transport via ABC system (periplasm) | D-Alanyl-D-alanine [periplasm] + ATP [cytosol] + H2O [cytosol] → ADP [cytosol] + D-Alanyl-D-alanine [cytosol] + H+ [cytosol] + Phosphate [cytosol] | several | - | (NNCKHBMJ_02373 and NNCKHBMJ_02374 and NNCKHBMJ_02376) or (NNCKHBMJ_01141 and NNCKHBMJ_02373 and NNCKHBMJ_02374 and NNCKHBMJ_02376) or (NNCKHBMJ_01542 and NNCKHBMJ_01543 and NNCKHBMJ_01545 and NNCKHBMJ_02376) or (NNCKHBMJ_02201 and NNCKHBMJ_02202 and NNCKHBMJ_02203 and NNCKHBMJ_02204) or (NNCKHBMJ_02201 and NNCKHBMJ_02203 and NNCKHBMJ_02204 and NNCKHBMJ_02205) or (NNCKHBMJ_01541 and NNCKHBMJ_01542 and NNCKHBMJ_01543 and NNCKHBMJ_01544 and NNCKHBMJ_01545) or (NNCKHBMJ_02201 and NNCKHBMJ_02202 and NNCKHBMJ_02203 and NNCKHBMJ_02204 and NNCKHBMJ_02205) | -
ALLTNt2rpp: Allantoin transport in via proton symport (periplasm) | Allantoin [periplasm] + H+ [periplasm] → Allantoin [cytosol] + H+ [cytosol] | several | - | - | -
ALLabcpp: D-allose transport via ABC system (periplasm) | D-Allose [periplasm] + ATP [cytosol] + H2O [cytosol] → ADP [cytosol] + D-Allose [cytosol] + H+ [cytosol] + Phosphate [cytosol] | several | - | NNCKHBMJ_03127 | -
ASNt2rpp: L-asparagine reversible transport via proton symport (periplasm) | L-Asparagine [periplasm] + H+ [periplasm] → L-Asparagine [cytosol] + H+ [cytosol] | several | - | NNCKHBMJ_02248 | -
ASO3t8pp: Arsenite efflux via ATP hydrolysis (periplasm) | Arsenite [cytosol] + ATP [cytosol] + H2O [cytosol] → ADP [cytosol] + Arsenite [periplasm] + H+ [cytosol] + Phosphate [cytosol] | several | 3.6.3.16 | NNCKHBMJ_02932 | -
ASO4rt2rpp: Arsenate reversible transport via symport (periplasm) | Arsenate [periplasm] + H+ [periplasm] → Arsenate [cytosol] + H+ [cytosol] | several | - | - | -
ASPabcpp: L-aspartate transport via ABC system (periplasm) | L-Aspartate [periplasm] + ATP [cytosol] + H2O [cytosol] → ADP [cytosol] + L-Aspartate [cytosol] + H+ [cytosol] + Phosphate [cytosol] | several | 3.6.3.21 | (NNCKHBMJ_00829 and NNCKHBMJ_00830) or (NNCKHBMJ_01353 and NNCKHBMJ_01354 and NNCKHBMJ_01355) or (NNCKHBMJ_01354 and NNCKHBMJ_01355 and NNCKHBMJ_01357) or (NNCKHBMJ_01353 and NNCKHBMJ_01354 and NNCKHBMJ_01355 and NNCKHBMJ_01357) or (NNCKHBMJ_02436 and NNCKHBMJ_02437 and NNCKHBMJ_02438 and NNCKHBMJ_02439) | -
ASPtpp: L-aspartate uptake via facillitated diffusion | L-Aspartate [periplasm] ⇌ L-Aspartate [cytosol] | several | - | NNCKHBMJ_04463 | -
SUCASPtpp: Succinate:aspartate antiporter (periplasm) | L-Aspartate [periplasm] + Succinate [cytosol] ⇌ L-Aspartate [cytosol] + Succinate [periplasm] | several | - | NNCKHBMJ_01327 or NNCKHBMJ_04570 or NNCKHBMJ_04676 | -
SUCCt1pp: Succinate transport via diffusion in (periplasm) | Succinate [periplasm] ⇌ Succinate [cytosol] | several | - | NNCKHBMJ_04463 | -
CITt7pp: Citrate transport via succinate antiport (periplasm) | Citrate [periplasm] + Succinate [cytosol] → Citrate [cytosol] + Succinate [periplasm] | several | - | NNCKHBMJ_01318 | -
CITt3pp: Citrate transport out via proton antiport (periplasm) | Citrate [cytosol] + H+ [periplasm] → Citrate [periplasm] + H+ [cytosol] | several | - | - | -
CITt4pp_1: Citrate transport via sodium symport  periplasm | Citrate [periplasm] + Sodium [periplasm] → Citrate [cytosol] + Sodium [cytosol] | several | - | NNCKHBMJ_04757 and NNCKHBMJ_04759 | -
CITt_kt: Citrate proton symport periplasm | Citrate [periplasm] + H+ [periplasm] → Citrate [cytosol] + H+ [cytosol] | several | - | NNCKHBMJ_00019 | -
CITtupp: Citrate transport periplasm | Citrate [periplasm] → Citrate [cytosol] | several | - | NNCKHBMJ_03843 and NNCKHBMJ_03844 and NNCKHBMJ_03845 | -
SUCCt2_2pp: Succinate transport via proton symport (2 H) (periplasm) | 2 H+ [periplasm] + Succinate [periplasm] → 2 H+ [cytosol] + Succinate [cytosol] | several | - | NNCKHBMJ_01534 or NNCKHBMJ_03500 or NNCKHBMJ_03583 | -
SUCFUMtpp: Succinate:fumarate antiporter (periplasm) | Fumarate [periplasm] + Succinate [cytosol] ⇌ Fumarate [cytosol] + Succinate [periplasm] | several | - | NNCKHBMJ_01327 or NNCKHBMJ_01907 or NNCKHBMJ_04116 or NNCKHBMJ_04570 or NNCKHBMJ_04676 | -
FUMt1pp: Fumarate transport via diffusion in (periplasm) | Fumarate [periplasm] ⇌ Fumarate [cytosol] | several | - | NNCKHBMJ_04463 | -
SUCCt2_3pp: Succintate transport via proton symport (3 H) (periplasm) | 3 H+ [periplasm] + Succinate [periplasm] → 3 H+ [cytosol] + Succinate [cytosol] | several | - | NNCKHBMJ_01907 or NNCKHBMJ_04116 or NNCKHBMJ_04570 or NNCKHBMJ_04676 | -
SUCMALtpp: Succinate:malate antiporter (periplasm) | L-Malate [periplasm] + Succinate [cytosol] ⇌ L-Malate [cytosol] + Succinate [periplasm] | several | - | NNCKHBMJ_01327 or NNCKHBMJ_04570 or NNCKHBMJ_04676 | -
SUCTARTtpp: Succinate:D-tartrate antiporter (periplasm) | Succinate [cytosol] + D-tartrate [periplasm] ⇌ Succinate [periplasm] + D-tartrate [cytosol] | several | - | NNCKHBMJ_04570 | -
TARTRt7pp: Tartrate/succinate antiporter (periplasm) | Succinate [cytosol] + L-tartrate [periplasm] ⇌ Succinate [periplasm] + L-tartrate [cytosol] | several | - | NNCKHBMJ_02658 | -
TARTRDtpp: D Tartrate facilitated transport periplasm | D-tartrate [periplasm] ⇌ D-tartrate [cytosol] | several | - | NNCKHBMJ_04192 | -
ASPt2_2pp: Aspartate transport via proton symport (2 H) (periplasm) | L-Aspartate [periplasm] + 2 H+ [periplasm] → L-Aspartate [cytosol] + 2 H+ [cytosol] | several | - | NNCKHBMJ_01534 | -
ASPt2_3pp: L-asparate transport via proton symport (3 H) (periplasm) | L-Aspartate [periplasm] + 3 H+ [periplasm] → L-Aspartate [cytosol] + 3 H+ [cytosol] | several | - | NNCKHBMJ_01907 or NNCKHBMJ_04116 or NNCKHBMJ_04570 or NNCKHBMJ_04676 | -
ASPt2pp: L-aspartate transport in via proton symport (periplasm) | L-Aspartate [periplasm] + H+ [periplasm] → L-Aspartate [cytosol] + H+ [cytosol] | several | - | NNCKHBMJ_04285 | -
BALAt2pp: Beta-alanine transport in via proton symport (periplasm) | Beta-Alanine [periplasm] + H+ [periplasm] → Beta-Alanine [cytosol] + H+ [cytosol] | several | - | NNCKHBMJ_03728 or NNCKHBMJ_04408 | -
BHBtpp: Transport of (r)-3-hydroxybutanoate [extraorganism-cytosol](passive) | (R)-3-Hydroxybutanoate [periplasm] + H+ [periplasm] → (R)-3-Hydroxybutanoate [cytosol] + H+ [cytosol] | several | - | NNCKHBMJ_02211 | -
RHA40tpp: R 3 Hydroxy acid transport diffusion C40   periplasm | (R)-3-Hydroxybutanoate [periplasm] ⇌ (R)-3-Hydroxybutanoate [cytosol] | several | - | - | -
BTNt2ipp: Biotin transport via proton symport (periplasm) | Biotin [periplasm] + H+ [periplasm] → Biotin [cytosol] + H+ [cytosol] | several | - | - | -
BTOHt2rpp: Butanol transport via proton symport (periplasm) | Butanol [periplasm] + H+ [periplasm] → Butanol [cytosol] + H+ [cytosol] | several | - | - | -
BUTSO3abcpp: Butanesulfonate transport via ABC system (periplasm) | ATP [cytosol] + Butanesulfonate [periplasm] + H2O [cytosol] → ADP [cytosol] + Butanesulfonate [cytosol] + H+ [cytosol] + Phosphate [cytosol] | several | - | NNCKHBMJ_00339 or (NNCKHBMJ_00336 and NNCKHBMJ_00339) or (NNCKHBMJ_00337 and NNCKHBMJ_00339) or (NNCKHBMJ_00336 and NNCKHBMJ_00337 and NNCKHBMJ_00339) or (NNCKHBMJ_01051 and NNCKHBMJ_01052 and NNCKHBMJ_01053) | -
BUTt2rpp: Butyrate transport via proton symport, reversible (periplasm) | Butyrate (n-C4:0) [periplasm] + H+ [periplasm] → Butyrate (n-C4:0) [cytosol] + H+ [cytosol] | several | - | NNCKHBMJ_01970 | -
BZALCt2pp: Benzyl alcohol transport in via proton symport (periplasm) | Benzyl alcohol [periplasm] + H+ [periplasm] → Benzyl alcohol [cytosol] + H+ [cytosol] | several | - | - | -
BZALt2pp: Benzaldehyde transport in via proton symport (periplasm) | Benzaldehyde [periplasm] + H+ [periplasm] → Benzaldehyde [cytosol] + H+ [cytosol] | several | - | - | -
BZt1pp: Benzoate transport in via proton symport (periplasm) | Benzoate [periplasm] + H+ [periplasm] → Benzoate [cytosol] + H+ [cytosol] | several | - | - | -
CGLYabcpp: L-Cysteinylglycine (Cys-Gly) transport via ABC system (periplasm) | ATP [cytosol] + Cys Gly [periplasm] + H2O [cytosol] → ADP [cytosol] + Cys Gly [cytosol] + H+ [cytosol] + Phosphate [cytosol] | several | - | (NNCKHBMJ_02373 and NNCKHBMJ_02374 and NNCKHBMJ_02376) or (NNCKHBMJ_01141 and NNCKHBMJ_02373 and NNCKHBMJ_02374 and NNCKHBMJ_02376) or (NNCKHBMJ_01542 and NNCKHBMJ_01543 and NNCKHBMJ_01545 and NNCKHBMJ_02376) or (NNCKHBMJ_01541 and NNCKHBMJ_01542 and NNCKHBMJ_01543 and NNCKHBMJ_01544 and NNCKHBMJ_01545) | -
CINNMtpp: Cinnamic acid transport  diffusion  periplasm | Trans-Cinnamate [cytosol] ⇌ Trans-Cinnamate [periplasm] | several | - | - | -
CMt2ppi: Chloramphenicol transport via diffusion  periplasm to cytosol | Chloramphenicol [periplasm] → Chloramphenicol [cytosol] | several | - | - | -
CO2tpp: CO2 transporter via diffusion (periplasm) | CO2 [periplasm] ⇌ CO2 [cytosol] | several | - | none (spontaneous) | -
CRNabcpp: L-carnitine transport via ABC system (periplasm) | ATP [cytosol] + L-Carnitine [periplasm] + H2O [cytosol] → ADP [cytosol] + L-Carnitine [cytosol] + H+ [cytosol] + Phosphate [cytosol] | several | - | NNCKHBMJ_03869 or (NNCKHBMJ_03869 and NNCKHBMJ_03870 and NNCKHBMJ_03871) | -
CRNt2rpp: L-carnitine outward transport (H+ antiport) | L-Carnitine [periplasm] + H+ [periplasm] → L-Carnitine [cytosol] + H+ [cytosol] | several | - | NNCKHBMJ_03501 or NNCKHBMJ_04585 | -
CRNt7pp: Carnitine/butyrobetaine antiporter (periplasm) | L-Carnitine [periplasm] + Gamma-butyrobetaine [cytosol] → L-Carnitine [cytosol] + Gamma-butyrobetaine [periplasm] | several | - | NNCKHBMJ_03469 | -
CRO4abcpp: Chromate transport via ABC system (periplasm) | ATP [cytosol] + Chromate [periplasm] + H2O [cytosol] → ADP [cytosol] + Chromate [cytosol] + H+ [cytosol] + Phosphate [cytosol] | several | - | NNCKHBMJ_01049 | -
CSNt2pp: Cytosine transport in via proton symport (periplasm) | Cytosine [periplasm] + H+ [periplasm] → Cytosine [cytosol] + H+ [cytosol] | several | - | NNCKHBMJ_02489 | -
CTBTabcpp: Crotonobetaine transport via ABC system (periplasm) | ATP [cytosol] + Crotonobetaine [periplasm] + H2O [cytosol] → ADP [cytosol] + Crotonobetaine [cytosol] + H+ [cytosol] + Phosphate [cytosol] | several | - | NNCKHBMJ_03869 or (NNCKHBMJ_03869 and NNCKHBMJ_03870 and NNCKHBMJ_03871) | -
CTBTt2rpp: Cronobetaine outward transport (H+ antiport) | Crotonobetaine [periplasm] + H+ [periplasm] ⇌ Crotonobetaine [cytosol] + H+ [cytosol] | several | - | NNCKHBMJ_03501 or NNCKHBMJ_04585 | -
CYANt2pp: Cyanate transport via proton symport  periplasm | Hydrogen cyanide [periplasm] + H+ [periplasm] → Hydrogen cyanide [cytosol] + H+ [cytosol] | several | - | NNCKHBMJ_00598 | -
CYSDabcpp: D-cysteine uptake via ABC system (periplasm) | ATP [cytosol] + D-Cysteine [periplasm] + H2O [cytosol] → ADP [cytosol] + D-Cysteine [cytosol] + H+ [cytosol] + Phosphate [cytosol] | several | - | - | -
CYTDt2pp: Cytidine transport in via proton symport (periplasm) | Cytidine [periplasm] + H+ [periplasm] → Cytidine [cytosol] + H+ [cytosol] | several | - | NNCKHBMJ_02108 or NNCKHBMJ_03287 | -
DADNt2pp: Deoxyadenosine transport in via proton symport (periplasm) | Deoxyadenosine [periplasm] + H+ [periplasm] → Deoxyadenosine [cytosol] + H+ [cytosol] | several | - | NNCKHBMJ_02108 or NNCKHBMJ_03287 | -
DALAt2pp: D-alanine transport in via proton symport (periplasm) | D-Alanine [periplasm] + H+ [periplasm] → D-Alanine [cytosol] + H+ [cytosol] | several | - | NNCKHBMJ_03728 or NNCKHBMJ_04408 | -
DAPabcpp: M-diaminopimelic acid ABC transport (periplasm) | Meso-2,6-Diaminoheptanedioate [periplasm] + ATP [cytosol] + H2O [cytosol] → Meso-2,6-Diaminoheptanedioate [cytosol] + ADP [cytosol] + H+ [cytosol] + Phosphate [cytosol] | several | - | NNCKHBMJ_02949 | -
DCYTt2pp: Deoxycytidine transport in via proton symport (periplasm) | Deoxycytidine [periplasm] + H+ [periplasm] → Deoxycytidine [cytosol] + H+ [cytosol] | several | - | NNCKHBMJ_02108 or NNCKHBMJ_03287 | -
DDGLCNt2rpp: 2-dehydro-3-deoxy-D-gluconate transport via proton symport, reversible (periplasm) | 2-Dehydro-3-deoxy-D-gluconate [periplasm] + H+ [periplasm] → 2-Dehydro-3-deoxy-D-gluconate [cytosol] + H+ [cytosol] | several | - | NNCKHBMJ_04205 | -
DGSNt2pp: Deoxyguanosine transport in via proton symport (periplasm) | Deoxyguanosine [periplasm] + H+ [periplasm] → Deoxyguanosine [cytosol] + H+ [cytosol] | several | - | NNCKHBMJ_03287 | -
DHAtpp: Dihydroxyacetone transport via facilitated diffusion (periplasm) | Dihydroxyacetone [periplasm] ⇌ Dihydroxyacetone [cytosol] | several | - | - | -
DINSt2pp: Deoxyinosine transport in via proton symport (periplasm) | Deoxyinosine [periplasm] + H+ [periplasm] → Deoxyinosine [cytosol] + H+ [cytosol] | several | - | NNCKHBMJ_03287 | -
DRIBtpp: Deoxy D ribose transport via proton symport periplasm | Deoxyribose [periplasm] + H+ [periplasm] → Deoxyribose [cytosol] + H+ [cytosol] | several | - | NNCKHBMJ_01701 | -
DSERt2pp: D-serine transport in via proton symport (periplasm) | H+ [periplasm] + D-Serine [periplasm] → H+ [cytosol] + D-Serine [cytosol] | several | - | NNCKHBMJ_03728 or NNCKHBMJ_04408 | -
DURIt2pp: Deoxyuridine transport in via proton symport (periplasm) | Deoxyuridine [periplasm] + H+ [periplasm] → Deoxyuridine [cytosol] + H+ [cytosol] | several | - | NNCKHBMJ_02108 or NNCKHBMJ_03287 | -
DXYLONtpp: D-xylonate reversible tranposrt (periplasm) | D-Xylonate [periplasm] ⇌ D-Xylonate [cytosol] | several | - | - | -
DXYLUDtpp: 1-deoxy-d-xyluose transport | 1-deoxy-D-xylulose [periplasm] + H+ [periplasm] → 1-deoxy-D-xylulose [cytosol] + H+ [cytosol] | several | - | - | -
D_LACt2pp: D-lactate transport via proton symport (periplasm) | H+ [periplasm] + D-Lactate [periplasm] ⇌ H+ [cytosol] + D-Lactate [cytosol] | several | - | NNCKHBMJ_01594 | -
ETHAt2pp: Ethanolamine transport in via proton symport | Ethanolamine [periplasm] + H+ [periplasm] → Ethanolamine [cytosol] + H+ [cytosol] | several | - | NNCKHBMJ_04101 | -
ETHSO3abcpp: Ethanesulfonate transport via ABC system (periplasm) | ATP [cytosol] + Ethanesulfonate [periplasm] + H2O [cytosol] → ADP [cytosol] + Ethanesulfonate [cytosol] + H+ [cytosol] + Phosphate [cytosol] | several | - | NNCKHBMJ_00339 or (NNCKHBMJ_00336 and NNCKHBMJ_00339) or (NNCKHBMJ_00337 and NNCKHBMJ_00339) or (NNCKHBMJ_00336 and NNCKHBMJ_00337 and NNCKHBMJ_00339) | -
ETOHtrpp: Ethanol reversible transport via diffusion (periplasm) | Ethanol [periplasm] ⇌ Ethanol [cytosol] | several | - | none (spontaneous) | -
F6Pt6_2pp: Fructose-6-phosphate transport via phosphate antiport (periplasm) | D-Fructose 6-phosphate [periplasm] + 2 Phosphate [cytosol] → D-Fructose 6-phosphate [cytosol] + 2 Phosphate [periplasm] | several | - | NNCKHBMJ_01696 | -
FACOAL40It2pp: Fatty-acid--CoA ligase (isobutanoate transport via vectoral Co-A coupling) | ATP [cytosol] + CoA [cytosol] + H+ [periplasm] + Isobutyrate [periplasm] → AMP [cytosol] + H+ [cytosol] + Isobutyryl-CoA [cytosol] + Diphosphate [cytosol] | several | - | - | -
FACOAL50It2pp: Fatty-acid--CoA ligase (isovalerate transport via vectoral Co-A coupling) | 3-Methylbutanoic acid [periplasm] + ATP [cytosol] + CoA [cytosol] + H+ [periplasm] → AMP [cytosol] + H+ [cytosol] + Isovaleryl-CoA [cytosol] + Diphosphate [cytosol] | several | - | - | -
FACOAL50t2pp: Fatty-acid--CoA ligase (pentanoate / valerate transport via vectoral Co-A coupling) | ATP [cytosol] + CoA [cytosol] + H+ [periplasm] + Pentanoate [periplasm] → AMP [cytosol] + H+ [cytosol] + Diphosphate [cytosol] + Pentanoyl-CoA [cytosol] | several | - | - | -
FADt: FAD transporter, periplasm | FAD [cytosol] → FAD [periplasm] | several | - | NNCKHBMJ_00500 | -
FALDtpp: Formaldehyde transport via diffusion (periplasm) | Formaldehyde [periplasm] ⇌ Formaldehyde [cytosol] | several | - | none (spontaneous) | -
FE2Gabcpp: Iron (II) transport via ABC system (GTP) (periplasm) | Fe2+ [periplasm] + GTP [cytosol] + H2O [cytosol] → Fe2+ [cytosol] + GDP [cytosol] + H+ [cytosol] + Phosphate [cytosol] | several | - | NNCKHBMJ_04050 | -
FE3Gabcpp: Iron (III) transport via ABC system (GTP) (periplasm) | Iron (Fe3+) [periplasm] + GTP [cytosol] + H2O [cytosol] → Iron (Fe3+) [cytosol] + GDP [cytosol] + H+ [cytosol] + Phosphate [cytosol] | several | - | NNCKHBMJ_04050 | -
FEENTER2tpp: Enterochelin transport2 via ABC system periplasm | ATP [cytosol] + Enterochelin [cytosol] + H2O [cytosol] → ADP [cytosol] + Enterochelin [periplasm] + H+ [cytosol] + Phosphate [cytosol] | several | - | NNCKHBMJ_03798 | -
FEENTERtpp: Enterochelin transport (secretion) | Enterochelin [cytosol] + H+ [periplasm] → Enterochelin [periplasm] + H+ [cytosol] | several | - | NNCKHBMJ_01294 | -
FMNt: FMN transporter, periplasm | FMN C17H19N4O9P [cytosol] → FMN C17H19N4O9P [periplasm] | several | - | NNCKHBMJ_00500 | -
FOAMtrpp: Formamide transport | Formamide [cytosol] ⇌ Formamide [periplasm] | several | - | - | -
FRULYSt2pp: Fructoselysine transport via proton symport (periplasm) | Fructoselysine [periplasm] + H+ [periplasm] → Fructoselysine [cytosol] + H+ [cytosol] | several | - | - | -
FRUURt2rpp: D-fructuronate transport via proton symport, reversible (periplasm) | D-Fructuronate [periplasm] + H+ [periplasm] → D-Fructuronate [cytosol] + H+ [cytosol] | several | - | NNCKHBMJ_03593 | -
FUCtpp: L-fucose transport via proton symport (periplasm) | L-Fucose [periplasm] + H+ [periplasm] → L-Fucose [cytosol] + H+ [cytosol] | several | - | - | -
FUMt2_2pp: Fumarate transport via proton symport (2 H) (periplasm) | Fumarate [periplasm] + 2 H+ [periplasm] → Fumarate [cytosol] + 2 H+ [cytosol] | several | - | NNCKHBMJ_01534 | -
FUMt2_3pp: Fumarate transport via proton symport (3 H) (periplasm) | Fumarate [periplasm] + 3 H+ [periplasm] → Fumarate [cytosol] + 3 H+ [cytosol] | several | - | NNCKHBMJ_01327 or NNCKHBMJ_01907 or NNCKHBMJ_04116 or NNCKHBMJ_04570 or NNCKHBMJ_04676 | -
G3PCabcpp: Sn-glycerol-3-phosphocholine transport via ABC system (periplasm) | ATP [cytosol] + Sn-Glycero-3-phosphocholine [periplasm] + H2O [cytosol] → ADP [cytosol] + Sn-Glycero-3-phosphocholine [cytosol] + H+ [cytosol] + Phosphate [cytosol] | several | - | (NNCKHBMJ_02362 and NNCKHBMJ_02609) or (NNCKHBMJ_01459 and NNCKHBMJ_01460 and NNCKHBMJ_01461 and NNCKHBMJ_01462) | -
G3PEabcpp: Sn-glycerol-3-phosphoethanolamine transport via ABC system (periplasm) | ATP [cytosol] + Sn-Glycero-3-phosphoethanolamine [periplasm] + H2O [cytosol] → ADP [cytosol] + Sn-Glycero-3-phosphoethanolamine [cytosol] + H+ [cytosol] + Phosphate [cytosol] | several | - | (NNCKHBMJ_02362 and NNCKHBMJ_02609) or (NNCKHBMJ_01459 and NNCKHBMJ_01460 and NNCKHBMJ_01461 and NNCKHBMJ_01462) | -
G3PGabcpp: Sn-glycerol-3-phosphoglycerol transport via ABC system (periplasm) | ATP [cytosol] + Glycerophosphoglycerol [periplasm] + H2O [cytosol] → ADP [cytosol] + Glycerophosphoglycerol [cytosol] + H+ [cytosol] + Phosphate [cytosol] | several | - | (NNCKHBMJ_02362 and NNCKHBMJ_02609) or (NNCKHBMJ_01459 and NNCKHBMJ_01460 and NNCKHBMJ_01461 and NNCKHBMJ_01462) | -
G3PIabcpp: Sn-glycerol-3-phosphoethanolamine transport via ABC system (periplasm) | ATP [cytosol] + Sn-Glycero-3-phospho-1-inositol [periplasm] + H2O [cytosol] → ADP [cytosol] + Sn-Glycero-3-phospho-1-inositol [cytosol] + H+ [cytosol] + Phosphate [cytosol] | several | - | (NNCKHBMJ_02362 and NNCKHBMJ_02609) or (NNCKHBMJ_01459 and NNCKHBMJ_01460 and NNCKHBMJ_01461 and NNCKHBMJ_01462) | -
G3PSabcpp: Sn-glycerol-3-phosphoserine transport via ABC system (periplasm) | ATP [cytosol] + Glycerophosphoserine [periplasm] + H2O [cytosol] → ADP [cytosol] + Glycerophosphoserine [cytosol] + H+ [cytosol] + Phosphate [cytosol] | several | - | (NNCKHBMJ_02362 and NNCKHBMJ_02609) or (NNCKHBMJ_01459 and NNCKHBMJ_01460 and NNCKHBMJ_01461 and NNCKHBMJ_01462) | -
G6Pt6_2pp: Glucose-6-phosphate transport via phosphate antiport (periplasm) | D-Glucose 6-phosphate [periplasm] + 2 Phosphate [cytosol] → D-Glucose 6-phosphate [cytosol] + 2 Phosphate [periplasm] | several | - | NNCKHBMJ_01696 | -
GALCTNLt2pp: L-galactonate transport via proton symport (periplasm) | L-Galactonate [periplasm] + H+ [periplasm] → L-Galactonate [cytosol] + H+ [cytosol] | several | - | NNCKHBMJ_03559 | -
GALCTNt2pp: D-galactonate transport via proton symport (periplasm) | D-Galactonate [periplasm] + H+ [periplasm] → D-Galactonate [cytosol] + H+ [cytosol] | several | - | - | -
GALCTt2rpp: D-galactarte transport via proton symport, reversible (periplasm) | D-Galactarate [periplasm] + H+ [periplasm] → D-Galactarate [cytosol] + H+ [cytosol] | several | - | NNCKHBMJ_01985 or NNCKHBMJ_02238 or NNCKHBMJ_02572 or NNCKHBMJ_03110 | -
GALURt2rpp: D-galacturonate transport via proton symport, reversible (periplasm) | D-Galacturonate [periplasm] + H+ [periplasm] → D-Galacturonate [cytosol] + H+ [cytosol] | several | - | NNCKHBMJ_00217 or NNCKHBMJ_02599 or (NNCKHBMJ_03666 and NNCKHBMJ_03667 and NNCKHBMJ_03668) | -
GALabcpp: D-galactose transport via ABC system (periplasm) | ATP [cytosol] + D-Galactose [periplasm] + H2O [cytosol] → ADP [cytosol] + D-Galactose [cytosol] + H+ [cytosol] + Phosphate [cytosol] | several | 3.6.3.17 | (NNCKHBMJ_01888 and NNCKHBMJ_01890) or (NNCKHBMJ_03699 and NNCKHBMJ_03700) or (NNCKHBMJ_01888 and NNCKHBMJ_01889 and NNCKHBMJ_01890) or (NNCKHBMJ_03698 and NNCKHBMJ_03699 and NNCKHBMJ_03701) or (NNCKHBMJ_03698 and NNCKHBMJ_03699 and NNCKHBMJ_03700 and NNCKHBMJ_03701) | -